Lipoic acid metabolism - Pseudomonas aeruginosa PAO1-VE13
KEGG pathway paev00785
Organism: Pseudomonas aeruginosa PAO1-VE13 (Prokaryotes > Bacteria > other Gammaproteobacteria > Pseudomonas)
Derived from the reference map by orthology, which does not show that the pathway is active here.
Class: Metabolism > Metabolism of cofactors and vitamins

Pyruvate oxidation, pyruvate => acetyl-CoA (module M00307, complete in this genome)
(1) Pyruvate + Thiamin diphosphate => 2-(alpha-Hydroxyethyl)thiamine diphosphate. Pyruvate + Thiamin diphosphate <=> 2-(alpha-Hydroxyethyl)thiamine diphosphate + CO2 (R00014, EC 1.2.4.1). Catalysed by pyruvate dehydrogenase E1 component: aceE (N297_5188).
(2) 2-(alpha-Hydroxyethyl)thiamine diphosphate + Enzyme N6-(lipoyl)lysine <=> [Dihydrolipoyllysine-residue acetyltransferase] S-acetyldihydrolipoyllysine + Thiamin diphosphate (R03270, EC 1.2.4.1). Catalysed by pyruvate dehydrogenase E1 component: aceE.
(3) [Dihydrolipoyllysine-residue acetyltransferase] S-acetyldihydrolipoyllysine => Acetyl-CoA + Enzyme N6-(dihydrolipoyl)lysine. Acetyl-CoA + Enzyme N6-(dihydrolipoyl)lysine <=> CoA + [Dihydrolipoyllysine-residue acetyltransferase] S-acetyldihydrolipoyllysine (R02569, EC 2.3.1.12). Catalysed by pyruvate dehydrogenase E2 component (dihydrolipoyllysine-residue acetyltransferase): acoC (N297_4284), aceF (N297_5189).
* Alternative to steps 1-3: Pyruvate => Acetyl-CoA. Pyruvate + CoA + NAD+ <=> Acetyl-CoA + CO2 + NADH + H+ (R00209, EC 1.2.1.104). Catalysed by pyruvate dehydrogenase E1 component: aceE; dihydrolipoyl dehydrogenase: lpdA (N297_1632), lpdA (N297_2323), lpdA (N297_4998); pyruvate dehydrogenase E2 component (dihydrolipoyllysine-residue acetyltransferase): acoC, aceF.
(4) Enzyme N6-(dihydrolipoyl)lysine <=> Enzyme N6-(lipoyl)lysine. Enzyme N6-(dihydrolipoyl)lysine + NAD+ <=> Enzyme N6-(lipoyl)lysine + NADH + H+ (R07618, EC 1.8.1.4). Catalysed by dihydrolipoyl dehydrogenase: lpdA.

Lipoic acid biosynthesis, plants and bacteria, octanoyl-ACP => dihydrolipoyl-E2/H (module M00881, complete in this genome)
(1) Octanoyl-[acp] => [Lipoyl-carrier protein E2]-N6-octanoyl-L-lysine. Octanoyl-[acp] + Lipoyl-carrier protein E2 <=> [Lipoyl-carrier protein E2]-N6-octanoyl-L-lysine + Acyl-carrier protein (R12427, EC 2.3.1.181). Catalysed by lipoyl(octanoyl) transferase: lipB (N297_4126).
(2) [Lipoyl-carrier protein E2]-N6-octanoyl-L-lysine => Enzyme N6-(dihydrolipoyl)lysine. [Lipoyl-carrier protein E2]-N6-octanoyl-L-lysine + [Fe-S] cluster scaffold protein carrying a [4Fe-4S]2+ cluster + 2 S-Adenosyl-L-methionine + 2 Reduced [2Fe-2S] ferredoxin + 8 H+ <=> Enzyme N6-(dihydrolipoyl)lysine + [Fe-S] cluster scaffold protein + 2 Hydrogen sulfide + 4 Fe2+ + 2 L-Methionine + 2 5'-Deoxyadenosine + 2 Oxidized [2Fe-2S] ferredoxin (R12423, EC 2.8.1.8). Catalysed by lipoyl synthase: lipA (N297_4125).
(3) From the substrate of step 1: Octanoyl-[acp] => [Glycine cleavage system H]-N6-octanoyl-L-lysine. Octanoyl-[acp] + Glycine cleavage system H <=> [Glycine cleavage system H]-N6-octanoyl-L-lysine + Acyl-carrier protein (R12428, EC 2.3.1.181). Catalysed by lipoyl(octanoyl) transferase: lipB.
(4) [Glycine cleavage system H]-N6-octanoyl-L-lysine => Dihydrolipoylprotein. [Glycine cleavage system H]-N6-octanoyl-L-lysine + [Fe-S] cluster scaffold protein carrying a [4Fe-4S]2+ cluster + 2 S-Adenosyl-L-methionine + 2 Reduced [2Fe-2S] ferredoxin + 8 H+ <=> Dihydrolipoylprotein + [Fe-S] cluster scaffold protein + 2 Hydrogen sulfide + 4 Fe2+ + 2 L-Methionine + 2 5'-Deoxyadenosine + 2 Oxidized [2Fe-2S] ferredoxin (R12424, EC 2.8.1.8). Catalysed by lipoyl synthase: lipA.

Glycine cleavage system (module M00621, complete in this genome)
(1) Glycine + Lipoylprotein <=> [Protein]-S8-aminomethyldihydrolipoyllysine + CO2 (R03425, EC 1.4.4.2). Catalysed by glycine cleavage system P protein (glycine dehydrogenase): gcvP (N297_2518), gcvP (N297_5391).
(2) [Protein]-S8-aminomethyldihydrolipoyllysine + Tetrahydrofolate <=> Dihydrolipoylprotein + 5,10-Methylenetetrahydrofolate + Ammonia (R04125, EC 2.1.2.10). Catalysed by glycine cleavage system T protein (aminomethyltransferase): gcvT (N297_2515), gcvT (N297_5393).
(3) Dihydrolipoylprotein <=> Lipoylprotein. Dihydrolipoylprotein + NAD+ <=> Lipoylprotein + NADH + H+ (R03815, EC 1.8.1.4). Catalysed by dihydrolipoyl dehydrogenase: lpdA.
(4) From the substrate of step 2: Glycine + Tetrahydrofolate => Ammonia + 5,10-Methylenetetrahydrofolate. Glycine + Tetrahydrofolate + NAD+ <=> 5,10-Methylenetetrahydrofolate + Ammonia + CO2 + NADH + H+ (R01221, EC 1.4.1.27). Catalysed by glycine cleavage system P protein (glycine dehydrogenase): gcvP; dihydrolipoyl dehydrogenase: lpdA; glycine cleavage system T protein (aminomethyltransferase): gcvT; glycine cleavage system H protein: gcvH (N297_2519), N297_4962, gcvH (N297_5392).

Further reactions
* Links Enzyme N6-(dihydrolipoyl)lysine + 2-Methylpropanoyl-CoA and [Dihydrolipoyllysine-residue (2-methylpropanoyl)transferase] S-(2-methylpropanoyl)dihydrolipoyllysine. 2-Methylpropanoyl-CoA + Enzyme N6-(dihydrolipoyl)lysine <=> CoA + [Dihydrolipoyllysine-residue (2-methylpropanoyl)transferase] S-(2-methylpropanoyl)dihydrolipoyllysine (R02662, EC 2.3.1.168). Catalysed by 2-oxoisovalerate dehydrogenase E2 component (dihydrolipoyl transacylase): bkdB (N297_2322), N297_3536.
* Links Enzyme N6-(dihydrolipoyl)lysine + (S)-2-Methylbutanoyl-CoA and [Dihydrolipoyllysine-residue (2-methylpropanoyl)transferase] S-(2-methylbutanoyl)dihydrolipoyllysine. (S)-2-Methylbutanoyl-CoA + Enzyme N6-(dihydrolipoyl)lysine <=> CoA + [Dihydrolipoyllysine-residue (2-methylpropanoyl)transferase] S-(2-methylbutanoyl)dihydrolipoyllysine (R03174, EC 2.3.1.168). Catalysed by 2-oxoisovalerate dehydrogenase E2 component (dihydrolipoyl transacylase): bkdB, N297_3536.
* Links Enzyme N6-(dihydrolipoyl)lysine + 3-Methylbutanoyl-CoA and [Dihydrolipoyllysine-residue (2-methylpropanoyl)transferase] S-(3-methylbutanoyl)dihydrolipoyllysine. 3-Methylbutanoyl-CoA + Enzyme N6-(dihydrolipoyl)lysine <=> CoA + [Dihydrolipoyllysine-residue (2-methylpropanoyl)transferase] S-(3-methylbutanoyl)dihydrolipoyllysine (R04097, EC 2.3.1.168). Catalysed by 2-oxoisovalerate dehydrogenase E2 component (dihydrolipoyl transacylase): bkdB, N297_3536.
* 2-Oxoglutarate + Thiamin diphosphate => 3-Carboxy-1-hydroxypropyl-ThPP. 2-Oxoglutarate + Thiamin diphosphate <=> 3-Carboxy-1-hydroxypropyl-ThPP + CO2 (R00621, EC 1.2.4.2). Catalysed by 2-oxoglutarate dehydrogenase E1 component: sucA (N297_1630).
* 3-Carboxy-1-hydroxypropyl-ThPP + Enzyme N6-(lipoyl)lysine <=> [Dihydrolipoyllysine-residue succinyltransferase] S-succinyldihydrolipoyllysine + Thiamin diphosphate (R03316, EC 1.2.4.2). Catalysed by 2-oxoglutarate dehydrogenase E1 component: sucA.
* Links Thiamin diphosphate + 3-Methyl-2-oxobutanoic acid and 2-Methyl-1-hydroxypropyl-ThPP. 3-Methyl-2-oxobutanoic acid + Thiamin diphosphate <=> 2-Methyl-1-hydroxypropyl-ThPP + CO2 (R07599, EC 1.2.4.4). Catalysed by 2-oxoisovalerate dehydrogenase E1 component subunit alpha: bkdA1 (N297_2320), pdhA (N297_3539); 2-oxoisovalerate dehydrogenase E1 component subunit beta: bkdA2 (N297_2321), N297_3538.
* Links 2-Methyl-1-hydroxypropyl-ThPP + Enzyme N6-(lipoyl)lysine and Thiamin diphosphate + [Dihydrolipoyllysine-residue (2-methylpropanoyl)transferase] S-(2-methylpropanoyl)dihydrolipoyllysine. 2-Methyl-1-hydroxypropyl-ThPP + Enzyme N6-(lipoyl)lysine <=> [Dihydrolipoyllysine-residue (2-methylpropanoyl)transferase] S-(2-methylpropanoyl)dihydrolipoyllysine + Thiamin diphosphate (R07600, EC 1.2.4.4). Catalysed by 2-oxoisovalerate dehydrogenase E1 component subunit alpha: bkdA1, pdhA; 2-oxoisovalerate dehydrogenase E1 component subunit beta: bkdA2, N297_3538.
* Links Thiamin diphosphate + 4-Methyl-2-oxopentanoate and 3-Methyl-1-hydroxybutyl-ThPP. 4-Methyl-2-oxopentanoate + Thiamin diphosphate <=> 3-Methyl-1-hydroxybutyl-ThPP + CO2 (R07601, EC 1.2.4.4). Catalysed by 2-oxoisovalerate dehydrogenase E1 component subunit alpha: bkdA1, pdhA; 2-oxoisovalerate dehydrogenase E1 component subunit beta: bkdA2, N297_3538.
* Links 3-Methyl-1-hydroxybutyl-ThPP + Enzyme N6-(lipoyl)lysine and Thiamin diphosphate + [Dihydrolipoyllysine-residue (2-methylpropanoyl)transferase] S-(3-methylbutanoyl)dihydrolipoyllysine. 3-Methyl-1-hydroxybutyl-ThPP + Enzyme N6-(lipoyl)lysine <=> [Dihydrolipoyllysine-residue (2-methylpropanoyl)transferase] S-(3-methylbutanoyl)dihydrolipoyllysine + Thiamin diphosphate (R07602, EC 1.2.4.4). Catalysed by 2-oxoisovalerate dehydrogenase E1 component subunit alpha: bkdA1, pdhA; 2-oxoisovalerate dehydrogenase E1 component subunit beta: bkdA2, N297_3538.
* Links Thiamin diphosphate + (S)-3-Methyl-2-oxopentanoic acid and 2-Methyl-1-hydroxybutyl-ThPP. (S)-3-Methyl-2-oxopentanoic acid + Thiamin diphosphate <=> 2-Methyl-1-hydroxybutyl-ThPP + CO2 (R07603, EC 1.2.4.4). Catalysed by 2-oxoisovalerate dehydrogenase E1 component subunit alpha: bkdA1, pdhA; 2-oxoisovalerate dehydrogenase E1 component subunit beta: bkdA2, N297_3538.
* Links 2-Methyl-1-hydroxybutyl-ThPP + Enzyme N6-(lipoyl)lysine and Thiamin diphosphate + [Dihydrolipoyllysine-residue (2-methylpropanoyl)transferase] S-(2-methylbutanoyl)dihydrolipoyllysine. 2-Methyl-1-hydroxybutyl-ThPP + Enzyme N6-(lipoyl)lysine <=> [Dihydrolipoyllysine-residue (2-methylpropanoyl)transferase] S-(2-methylbutanoyl)dihydrolipoyllysine + Thiamin diphosphate (R07604, EC 1.2.4.4). Catalysed by 2-oxoisovalerate dehydrogenase E1 component subunit alpha: bkdA1, pdhA; 2-oxoisovalerate dehydrogenase E1 component subunit beta: bkdA2, N297_3538.
* [Dihydrolipoyllysine-residue succinyltransferase] S-glutaryldihydrolipoyllysine => Enzyme N6-(dihydrolipoyl)lysine + Glutaryl-CoA. Glutaryl-CoA + Enzyme N6-(dihydrolipoyl)lysine <=> CoA + [Dihydrolipoyllysine-residue succinyltransferase] S-glutaryldihydrolipoyllysine (R02571, EC 2.3.1.61). Catalysed by 2-oxoglutarate dehydrogenase E2 component (dihydrolipoamide succinyltransferase): sucB (N297_1631).
* [Dihydrolipoyllysine-residue succinyltransferase] S-succinyldihydrolipoyllysine => Succinyl-CoA + Enzyme N6-(dihydrolipoyl)lysine. Succinyl-CoA + Enzyme N6-(dihydrolipoyl)lysine <=> CoA + [Dihydrolipoyllysine-residue succinyltransferase] S-succinyldihydrolipoyllysine (R02570, EC 2.3.1.61). Catalysed by 2-oxoglutarate dehydrogenase E2 component (dihydrolipoamide succinyltransferase): sucB.

Modules complete in this genome
* Glycine cleavage system (M00621)
* Pyruvate oxidation, pyruvate => acetyl-CoA (M00307)
* Lipoic acid biosynthesis, plants and bacteria, octanoyl-ACP => dihydrolipoyl-E2/H (M00881)
